Cardiolipin Biosynthesis CL(10:0/11:0/i-13:0/i-20:0) (SMP0598116)

Organism: Rattus norvegicus
Category: Metabolite Pathway / Metabolic
Propagated by homology from SMP0176282

Summary:
Cardiolipin (CL) is an important component of the inner mitochondrial membrane where it constitutes about 20% of the total lipid composition. It is essential for the optimal function of numerous enzymes that are involved in mitochondrial energy metabolism (Wikipedia). Cardiolipin biosynthesis occurs mainly in the mitochondria, but there also exists an alternative synthesis route for CDP-diacylglycerol that takes place in the endoplasmic reticulum. This second route may supplement this pathway. All membrane-localized enzymes are coloured dark green in the image. First, dihydroxyacetone phosphate (or glycerone phosphate) from glycolysis is used by the cytosolic enzyme glycerol-3-phosphate dehydrogenase [NAD(+)] to synthesize sn-glycerol 3-phosphate. Second, the mitochondrial outer membrane enzyme glycerol-3-phosphate acyltransferase esterifies an acyl-group to the sn-1 position of sn-glycerol 3-phosphate to form 1-acyl-sn-glycerol 3-phosphate (lysophosphatidic acid or LPA). Third, the enzyme 1-acyl-sn-glycerol-3-phosphate acyltransferase converts LPA into phosphatidic acid (PA or 1,2-diacyl-sn-glycerol 3-phosphate) by esterifying an acyl-group to the sn-2 position of the glycerol backbone. PA is then transferred to the inner mitochondrial membrane to continue cardiolipin synthesis. Fourth, magnesium-dependent phosphatidate cytidylyltransferase catalyzes the conversion of PA into CDP-diacylglycerol. Fifth, CDP-diacylglycerol--glycerol-3-phosphate 3-phosphatidyltransferase synthesizes phosphatidylglycerophosphate (PGP). Sixth, phosphatidylglycerophosphatase and protein-tyrosine phosphatase dephosphorylates PGP to form phosphatidylglycerol (PG). Last, cardiolipin synthase catalyzes the synthesis of cardiolipin by transferring a phosphatidyl group from a second CDP-diacylglycerol to PG. It requires a divalent metal cation cofactor.

References:
PMID 15057822, PMID 22673903, PMID 15489334, PMID 15632090